L-valine degradation I in an organism or community that the file does not name
Subsystem of 376_genome (pavan-kumar-s/community_modelling), a genome-scale metabolic model of an organism or community that the file does not name. It holds 6 reactions and 6 genes.

reaction | equation | compartment | EC | gene rule | PMID
rxn00806_c0: L-Leucine:2-oxoglutarate aminotransferase | 2-Oxoglutarate + L-Leucine <-> L-Glutamate + 4MOP | cytosol | 2.6.1.6, 2.6.1.42 | NODE_1_1523756_1524940 or NODE_10_176533_175523 | -
rxn00903_c0: L-Valine:2-oxoglutarate aminotransferase | 2-Oxoglutarate + L-Valine <-> L-Glutamate + 3-Methyl-2-oxobutanoate | cytosol | 2.6.1.6, 2.6.1.42 | NODE_1_1523756_1524940 or NODE_10_176533_175523 | -
rxn01575_c0: L-Isoleucine:2-oxoglutarate aminotransferase | 2-Oxoglutarate + L-Isoleucine <-> L-Glutamate + 3MOP | cytosol | 2.6.1.6, 2.6.1.42 | NODE_1_1523756_1524940 or NODE_10_176533_175523 | -
rxn02269_c0: (S)-3-methyl-2-oxopentanoate:NAD+ 2-oxidoreductase (CoA-methylbutanoylating) | NAD + CoA + 3MOP -> CO2 + NADH + 2-Methylbutyryl-CoA | cytosol | 1.2.1.25 | (NODE_1_513539_514882 or NODE_2_69784_68444) and NODE_2_67581_66223 and NODE_2_66155_64140 | -
rxn00899_c0: 3-methyl-2-oxobutanoate:NAD+ oxidoreductase (CoA-mehtylpropanoylating) | NAD + CoA + 3-Methyl-2-oxobutanoate -> CO2 + NADH + Isobutyryl-CoA | cytosol | 1.2.1.25 | (NODE_1_513539_514882 or NODE_2_69784_68444) and NODE_2_67581_66223 and NODE_2_66155_64140 | -
rxn01207_c0: 4-methyl-2-oxopentanoate:NAD+ oxidoreductase (CoA-mehtylpropanoylating) | NAD + CoA + 4MOP -> CO2 + NADH + Isovaleryl-CoA | cytosol | 1.2.1.25 | (NODE_1_513539_514882 or NODE_2_69784_68444) and NODE_2_67581_66223 and NODE_2_66155_64140 | -

Genes: NODE_1_1523756_1524940, NODE_10_176533_175523, NODE_1_513539_514882, NODE_2_69784_68444, NODE_2_67581_66223, NODE_2_66155_64140